# Cardiolipin synthase (CMP-forming) (CRD1, UniProt Q07560) (part 65 of 75)

Organism: Saccharomyces cerevisiae S288C

## Reactions catalysed
PG(14:0/14:1(11Z)) + CDP-DG(14:1(9Z)/30:0) => CL(14:0/14:1(11Z)/14:1(9Z)/30:0) + Cytidine monophosphate + Hydrogen Ion
PG(14:0/14:1(11Z)) + CDP-DG(15:0/23:1(11Z)) => CL(14:0/14:1(11Z)/15:0/23:1(11Z)) + Cytidine monophosphate + Hydrogen Ion
PG(14:0/14:1(11Z)) + CDP-DG(15:0/23:1(9Z)) => CL(14:0/14:1(11Z)/15:0/23:1(9Z)) + Cytidine monophosphate + Hydrogen Ion
PG(14:0/14:1(11Z)) + CDP-DG(15:0/25:0) => CL(14:0/14:1(11Z)/15:0/25:0) + Cytidine monophosphate + Hydrogen Ion
PG(14:0/14:1(11Z)) + CDP-DG(15:0/25:1(11Z)) => CL(14:0/14:1(11Z)/15:0/25:1(11Z)) + Cytidine monophosphate + Hydrogen Ion
PG(14:0/14:1(11Z)) + CDP-DG(15:0/25:1(9Z)) => CL(14:0/14:1(11Z)/15:0/25:1(9Z)) + Cytidine monophosphate + Hydrogen Ion
PG(14:0/14:1(11Z)) + CDP-DG(15:0/27:0) => CL(14:0/14:1(11Z)/15:0/27:0) + Cytidine monophosphate + Hydrogen Ion
PG(14:0/14:1(11Z)) + CDP-DG(15:0/27:1(11Z)) => CL(14:0/14:1(11Z)/15:0/27:1(11Z)) + Cytidine monophosphate + Hydrogen Ion
PG(14:0/14:1(11Z)) + CDP-DG(15:0/27:1(9Z)) => CL(14:0/14:1(11Z)/15:0/27:1(9Z)) + Cytidine monophosphate + Hydrogen Ion
PG(14:0/14:1(11Z)) + CDP-DG(15:0/29:0) => CL(14:0/14:1(11Z)/15:0/29:0) + Cytidine monophosphate + Hydrogen Ion
PG(14:0/14:1(11Z)) + CDP-DG(15:1(11Z)/23:1(11Z)) => CL(14:0/14:1(11Z)/15:1(11Z)/23:1(11Z)) + Cytidine monophosphate + Hydrogen Ion
PG(14:0/14:1(11Z)) + CDP-DG(15:1(11Z)/23:1(9Z)) => CL(14:0/14:1(11Z)/15:1(11Z)/23:1(9Z)) + Cytidine monophosphate + Hydrogen Ion
PG(14:0/14:1(11Z)) + CDP-DG(15:1(11Z)/25:0) => CL(14:0/14:1(11Z)/15:1(11Z)/25:0) + Cytidine monophosphate + Hydrogen Ion
PG(14:0/14:1(11Z)) + CDP-DG(15:1(11Z)/25:1(11Z)) => CL(14:0/14:1(11Z)/15:1(11Z)/25:1(11Z)) + Cytidine monophosphate + Hydrogen Ion
PG(14:0/14:1(11Z)) + CDP-DG(15:1(11Z)/25:1(9Z)) => CL(14:0/14:1(11Z)/15:1(11Z)/25:1(9Z)) + Cytidine monophosphate + Hydrogen Ion
PG(14:0/14:1(11Z)) + CDP-DG(15:1(11Z)/27:0) => CL(14:0/14:1(11Z)/15:1(11Z)/27:0) + Cytidine monophosphate + Hydrogen Ion
PG(14:0/14:1(11Z)) + CDP-DG(15:1(11Z)/27:1(11Z)) => CL(14:0/14:1(11Z)/15:1(11Z)/27:1(11Z)) + Cytidine monophosphate + Hydrogen Ion
PG(14:0/14:1(11Z)) + CDP-DG(15:1(11Z)/27:1(9Z)) => CL(14:0/14:1(11Z)/15:1(11Z)/27:1(9Z)) + Cytidine monophosphate + Hydrogen Ion
PG(14:0/14:1(11Z)) + CDP-DG(15:1(11Z)/29:0) => CL(14:0/14:1(11Z)/15:1(11Z)/29:0) + Cytidine monophosphate + Hydrogen Ion
PG(14:0/14:1(11Z)) + CDP-DG(15:1(9Z)/23:1(11Z)) => CL(14:0/14:1(11Z)/15:1(9Z)/23:1(11Z)) + Cytidine monophosphate + Hydrogen Ion
PG(14:0/14:1(11Z)) + CDP-DG(15:1(9Z)/23:1(9Z)) => CL(14:0/14:1(11Z)/15:1(9Z)/23:1(9Z)) + Cytidine monophosphate + Hydrogen Ion
PG(14:0/14:1(11Z)) + CDP-DG(15:1(9Z)/25:0) => CL(14:0/14:1(11Z)/15:1(9Z)/25:0) + Cytidine monophosphate + Hydrogen Ion
PG(14:0/14:1(11Z)) + CDP-DG(15:1(9Z)/25:1(11Z)) => CL(14:0/14:1(11Z)/15:1(9Z)/25:1(11Z)) + Cytidine monophosphate + Hydrogen Ion
PG(14:0/14:1(11Z)) + CDP-DG(15:1(9Z)/25:1(9Z)) => CL(14:0/14:1(11Z)/15:1(9Z)/25:1(9Z)) + Cytidine monophosphate + Hydrogen Ion
PG(14:0/14:1(11Z)) + CDP-DG(15:1(9Z)/27:0) => CL(14:0/14:1(11Z)/15:1(9Z)/27:0) + Cytidine monophosphate + Hydrogen Ion
PG(14:0/14:1(11Z)) + CDP-DG(15:1(9Z)/27:1(11Z)) => CL(14:0/14:1(11Z)/15:1(9Z)/27:1(11Z)) + Cytidine monophosphate + Hydrogen Ion
PG(14:0/14:1(11Z)) + CDP-DG(15:1(9Z)/27:1(9Z)) => CL(14:0/14:1(11Z)/15:1(9Z)/27:1(9Z)) + Cytidine monophosphate + Hydrogen Ion
PG(14:0/14:1(11Z)) + CDP-DG(15:1(9Z)/29:0) => CL(14:0/14:1(11Z)/15:1(9Z)/29:0) + Cytidine monophosphate + Hydrogen Ion
PG(14:0/14:1(11Z)) + CDP-DG(16:0/16:0) => CL(14:0/14:1(11Z)/16:0/16:0) + Cytidine monophosphate + Hydrogen Ion
PG(14:0/14:1(11Z)) + CDP-DG(16:0/16:1(11Z)) => CL(14:0/14:1(11Z)/16:0/16:1(11Z)) + Cytidine monophosphate + Hydrogen Ion
PG(14:0/14:1(11Z)) + CDP-DG(16:0/16:1(9Z)) => CL(14:0/14:1(11Z)/16:0/16:1(9Z)) + Cytidine monophosphate + Hydrogen Ion
PG(14:0/14:1(11Z)) + CDP-DG(16:0/18:0) => CL(14:0/14:1(11Z)/16:0/18:0) + Cytidine monophosphate + Hydrogen Ion
PG(14:0/14:1(11Z)) + CDP-DG(16:0/18:1(11Z)) => CL(14:0/14:1(11Z)/16:0/18:1(11Z)) + Cytidine monophosphate + Hydrogen Ion
PG(14:0/14:1(11Z)) + CDP-DG(16:0/18:1(9Z)) => CL(14:0/14:1(11Z)/16:0/18:1(9Z)) + Cytidine monophosphate + Hydrogen Ion
PG(14:0/14:1(11Z)) + CDP-DG(16:0/20:0) => CL(14:0/14:1(11Z)/16:0/20:0) + Cytidine monophosphate + Hydrogen Ion
PG(14:0/14:1(11Z)) + CDP-DG(16:0/20:1(11Z)) => CL(14:0/14:1(11Z)/16:0/20:1(11Z)) + Cytidine monophosphate + Hydrogen Ion
PG(14:0/14:1(11Z)) + CDP-DG(16:0/20:1(13Z)) => CL(14:0/14:1(11Z)/16:0/20:1(13Z)) + Cytidine monophosphate + Hydrogen Ion
PG(14:0/14:1(11Z)) + CDP-DG(16:0/22:0) => CL(14:0/14:1(11Z)/16:0/22:0) + Cytidine monophosphate + Hydrogen Ion
PG(14:0/14:1(11Z)) + CDP-DG(16:0/22:1(11Z)) => CL(14:0/14:1(11Z)/16:0/22:1(11Z)) + Cytidine monophosphate + Hydrogen Ion
PG(14:0/14:1(11Z)) + CDP-DG(16:0/22:1(9Z)) => CL(14:0/14:1(11Z)/16:0/22:1(9Z)) + Cytidine monophosphate + Hydrogen Ion
PG(14:0/14:1(11Z)) + CDP-DG(16:0/24:0) => CL(14:0/14:1(11Z)/16:0/24:0) + Cytidine monophosphate + Hydrogen Ion
PG(14:0/14:1(11Z)) + CDP-DG(16:0/24:1(11Z)) => CL(14:0/14:1(11Z)/16:0/24:1(11Z)) + Cytidine monophosphate + Hydrogen Ion
PG(14:0/14:1(11Z)) + CDP-DG(16:0/24:1(9Z)) => CL(14:0/14:1(11Z)/16:0/24:1(9Z)) + Cytidine monophosphate + Hydrogen Ion
PG(14:0/14:1(11Z)) + CDP-DG(16:0/26:0) => CL(14:0/14:1(11Z)/16:0/26:0) + Cytidine monophosphate + Hydrogen Ion
PG(14:0/14:1(11Z)) + CDP-DG(16:0/26:1(11Z)) => CL(14:0/14:1(11Z)/16:0/26:1(11Z)) + Cytidine monophosphate + Hydrogen Ion
PG(14:0/14:1(11Z)) + CDP-DG(16:0/26:1(9Z)) => CL(14:0/14:1(11Z)/16:0/26:1(9Z)) + Cytidine monophosphate + Hydrogen Ion
PG(14:0/14:1(11Z)) + CDP-DG(16:0/28:0) => CL(14:0/14:1(11Z)/16:0/28:0) + Cytidine monophosphate + Hydrogen Ion
PG(14:0/14:1(11Z)) + CDP-DG(16:0/28:1(11Z)) => CL(14:0/14:1(11Z)/16:0/28:1(11Z)) + Cytidine monophosphate + Hydrogen Ion
PG(14:0/14:1(11Z)) + CDP-DG(16:0/28:1(9Z)) => CL(14:0/14:1(11Z)/16:0/28:1(9Z)) + Cytidine monophosphate + Hydrogen Ion
PG(14:0/14:1(11Z)) + CDP-DG(16:1(11Z)/16:1(11Z)) => CL(14:0/14:1(11Z)/16:1(11Z)/16:1(11Z)) + Cytidine monophosphate + Hydrogen Ion
PG(14:0/14:1(11Z)) + CDP-DG(16:1(11Z)/16:1(9Z)) => CL(14:0/14:1(11Z)/16:1(11Z)/16:1(9Z)) + Cytidine monophosphate + Hydrogen Ion
PG(14:0/14:1(11Z)) + CDP-DG(16:1(11Z)/18:0) => CL(14:0/14:1(11Z)/16:1(11Z)/18:0) + Cytidine monophosphate + Hydrogen Ion
PG(14:0/14:1(11Z)) + CDP-DG(16:1(11Z)/18:1(11Z)) => CL(14:0/14:1(11Z)/16:1(11Z)/18:1(11Z)) + Cytidine monophosphate + Hydrogen Ion
PG(14:0/14:1(11Z)) + CDP-DG(16:1(11Z)/18:1(9Z)) => CL(14:0/14:1(11Z)/16:1(11Z)/18:1(9Z)) + Cytidine monophosphate + Hydrogen Ion
PG(14:0/14:1(11Z)) + CDP-DG(16:1(11Z)/20:0) => CL(14:0/14:1(11Z)/16:1(11Z)/20:0) + Cytidine monophosphate + Hydrogen Ion
PG(14:0/14:1(11Z)) + CDP-DG(16:1(11Z)/20:1(11Z)) => CL(14:0/14:1(11Z)/16:1(11Z)/20:1(11Z)) + Cytidine monophosphate + Hydrogen Ion
PG(14:0/14:1(11Z)) + CDP-DG(16:1(11Z)/20:1(13Z)) => CL(14:0/14:1(11Z)/16:1(11Z)/20:1(13Z)) + Cytidine monophosphate + Hydrogen Ion
PG(14:0/14:1(11Z)) + CDP-DG(16:1(11Z)/22:0) => CL(14:0/14:1(11Z)/16:1(11Z)/22:0) + Cytidine monophosphate + Hydrogen Ion
PG(14:0/14:1(11Z)) + CDP-DG(16:1(11Z)/22:1(11Z)) => CL(14:0/14:1(11Z)/16:1(11Z)/22:1(11Z)) + Cytidine monophosphate + Hydrogen Ion
PG(14:0/14:1(11Z)) + CDP-DG(16:1(11Z)/22:1(9Z)) => CL(14:0/14:1(11Z)/16:1(11Z)/22:1(9Z)) + Cytidine monophosphate + Hydrogen Ion
PG(14:0/14:1(11Z)) + CDP-DG(16:1(11Z)/24:0) => CL(14:0/14:1(11Z)/16:1(11Z)/24:0) + Cytidine monophosphate + Hydrogen Ion
PG(14:0/14:1(11Z)) + CDP-DG(16:1(11Z)/24:1(11Z)) => CL(14:0/14:1(11Z)/16:1(11Z)/24:1(11Z)) + Cytidine monophosphate + Hydrogen Ion
PG(14:0/14:1(11Z)) + CDP-DG(16:1(11Z)/24:1(9Z)) => CL(14:0/14:1(11Z)/16:1(11Z)/24:1(9Z)) + Cytidine monophosphate + Hydrogen Ion
PG(14:0/14:1(11Z)) + CDP-DG(16:1(11Z)/26:0) => CL(14:0/14:1(11Z)/16:1(11Z)/26:0) + Cytidine monophosphate + Hydrogen Ion
PG(14:0/14:1(11Z)) + CDP-DG(16:1(11Z)/26:1(11Z)) => CL(14:0/14:1(11Z)/16:1(11Z)/26:1(11Z)) + Cytidine monophosphate + Hydrogen Ion
PG(14:0/14:1(11Z)) + CDP-DG(16:1(11Z)/26:1(9Z)) => CL(14:0/14:1(11Z)/16:1(11Z)/26:1(9Z)) + Cytidine monophosphate + Hydrogen Ion
PG(14:0/14:1(11Z)) + CDP-DG(16:1(11Z)/28:0) => CL(14:0/14:1(11Z)/16:1(11Z)/28:0) + Cytidine monophosphate + Hydrogen Ion
PG(14:0/14:1(11Z)) + CDP-DG(16:1(11Z)/28:1(11Z)) => CL(14:0/14:1(11Z)/16:1(11Z)/28:1(11Z)) + Cytidine monophosphate + Hydrogen Ion
PG(14:0/14:1(11Z)) + CDP-DG(16:1(11Z)/28:1(9Z)) => CL(14:0/14:1(11Z)/16:1(11Z)/28:1(9Z)) + Cytidine monophosphate + Hydrogen Ion
PG(14:0/14:1(11Z)) + CDP-DG(16:1(9Z)/16:1(11Z)) => CL(14:0/14:1(11Z)/16:1(9Z)/16:1(11Z)) + Cytidine monophosphate + Hydrogen Ion
PG(14:0/14:1(11Z)) + CDP-DG(16:1(9Z)/16:1(9Z)) => CL(14:0/14:1(11Z)/16:1(9Z)/16:1(9Z)) + Cytidine monophosphate + Hydrogen Ion
PG(14:0/14:1(11Z)) + CDP-DG(16:1(9Z)/18:0) => CL(14:0/14:1(11Z)/16:1(9Z)/18:0) + Cytidine monophosphate + Hydrogen Ion
PG(14:0/14:1(11Z)) + CDP-DG(16:1(9Z)/18:1(11Z)) => CL(14:0/14:1(11Z)/16:1(9Z)/18:1(11Z)) + Cytidine monophosphate + Hydrogen Ion
PG(14:0/14:1(11Z)) + CDP-DG(16:1(9Z)/18:1(9Z)) => CL(14:0/14:1(11Z)/16:1(9Z)/18:1(9Z)) + Cytidine monophosphate + Hydrogen Ion
PG(14:0/14:1(11Z)) + CDP-DG(16:1(9Z)/20:0) => CL(14:0/14:1(11Z)/16:1(9Z)/20:0) + Cytidine monophosphate + Hydrogen Ion
PG(14:0/14:1(11Z)) + CDP-DG(16:1(9Z)/20:1(11Z)) => CL(14:0/14:1(11Z)/16:1(9Z)/20:1(11Z)) + Cytidine monophosphate + Hydrogen Ion
PG(14:0/14:1(11Z)) + CDP-DG(16:1(9Z)/20:1(13Z)) => CL(14:0/14:1(11Z)/16:1(9Z)/20:1(13Z)) + Cytidine monophosphate + Hydrogen Ion
PG(14:0/14:1(11Z)) + CDP-DG(16:1(9Z)/22:0) => CL(14:0/14:1(11Z)/16:1(9Z)/22:0) + Cytidine monophosphate + Hydrogen Ion
PG(14:0/14:1(11Z)) + CDP-DG(16:1(9Z)/22:1(11Z)) => CL(14:0/14:1(11Z)/16:1(9Z)/22:1(11Z)) + Cytidine monophosphate + Hydrogen Ion
PG(14:0/14:1(11Z)) + CDP-DG(16:1(9Z)/22:1(9Z)) => CL(14:0/14:1(11Z)/16:1(9Z)/22:1(9Z)) + Cytidine monophosphate + Hydrogen Ion
PG(14:0/14:1(11Z)) + CDP-DG(16:1(9Z)/24:0) => CL(14:0/14:1(11Z)/16:1(9Z)/24:0) + Cytidine monophosphate + Hydrogen Ion
PG(14:0/14:1(11Z)) + CDP-DG(16:1(9Z)/24:1(11Z)) => CL(14:0/14:1(11Z)/16:1(9Z)/24:1(11Z)) + Cytidine monophosphate + Hydrogen Ion
PG(14:0/14:1(11Z)) + CDP-DG(16:1(9Z)/24:1(9Z)) => CL(14:0/14:1(11Z)/16:1(9Z)/24:1(9Z)) + Cytidine monophosphate + Hydrogen Ion
PG(14:0/14:1(11Z)) + CDP-DG(16:1(9Z)/26:0) => CL(14:0/14:1(11Z)/16:1(9Z)/26:0) + Cytidine monophosphate + Hydrogen Ion
PG(14:0/14:1(11Z)) + CDP-DG(16:1(9Z)/26:1(11Z)) => CL(14:0/14:1(11Z)/16:1(9Z)/26:1(11Z)) + Cytidine monophosphate + Hydrogen Ion
PG(14:0/14:1(11Z)) + CDP-DG(16:1(9Z)/26:1(9Z)) => CL(14:0/14:1(11Z)/16:1(9Z)/26:1(9Z)) + Cytidine monophosphate + Hydrogen Ion
PG(14:0/14:1(11Z)) + CDP-DG(16:1(9Z)/28:0) => CL(14:0/14:1(11Z)/16:1(9Z)/28:0) + Cytidine monophosphate + Hydrogen Ion
PG(14:0/14:1(11Z)) + CDP-DG(16:1(9Z)/28:1(11Z)) => CL(14:0/14:1(11Z)/16:1(9Z)/28:1(11Z)) + Cytidine monophosphate + Hydrogen Ion
PG(14:0/14:1(11Z)) + CDP-DG(16:1(9Z)/28:1(9Z)) => CL(14:0/14:1(11Z)/16:1(9Z)/28:1(9Z)) + Cytidine monophosphate + Hydrogen Ion
PG(14:0/14:1(11Z)) + CDP-DG(18:0/18:0) => CL(14:0/14:1(11Z)/18:0/18:0) + Cytidine monophosphate + Hydrogen Ion
PG(14:0/14:1(11Z)) + CDP-DG(18:0/18:1(11Z)) => CL(14:0/14:1(11Z)/18:0/18:1(11Z)) + Cytidine monophosphate + Hydrogen Ion
PG(14:0/14:1(11Z)) + CDP-DG(18:0/18:1(9Z)) => CL(14:0/14:1(11Z)/18:0/18:1(9Z)) + Cytidine monophosphate + Hydrogen Ion
PG(14:0/14:1(11Z)) + CDP-DG(18:0/20:0) => CL(14:0/14:1(11Z)/18:0/20:0) + Cytidine monophosphate + Hydrogen Ion
PG(14:0/14:1(11Z)) + CDP-DG(18:0/20:1(11Z)) => CL(14:0/14:1(11Z)/18:0/20:1(11Z)) + Cytidine monophosphate + Hydrogen Ion
PG(14:0/14:1(11Z)) + CDP-DG(18:0/20:1(13Z)) => CL(14:0/14:1(11Z)/18:0/20:1(13Z)) + Cytidine monophosphate + Hydrogen Ion
PG(14:0/14:1(11Z)) + CDP-DG(18:0/22:0) => CL(14:0/14:1(11Z)/18:0/22:0) + Cytidine monophosphate + Hydrogen Ion
PG(14:0/14:1(11Z)) + CDP-DG(18:0/22:1(11Z)) => CL(14:0/14:1(11Z)/18:0/22:1(11Z)) + Cytidine monophosphate + Hydrogen Ion
PG(14:0/14:1(11Z)) + CDP-DG(18:0/22:1(9Z)) => CL(14:0/14:1(11Z)/18:0/22:1(9Z)) + Cytidine monophosphate + Hydrogen Ion
PG(14:0/14:1(11Z)) + CDP-DG(18:0/24:0) => CL(14:0/14:1(11Z)/18:0/24:0) + Cytidine monophosphate + Hydrogen Ion
PG(14:0/14:1(11Z)) + CDP-DG(18:0/24:1(11Z)) => CL(14:0/14:1(11Z)/18:0/24:1(11Z)) + Cytidine monophosphate + Hydrogen Ion
PG(14:0/14:1(11Z)) + CDP-DG(18:0/24:1(9Z)) => CL(14:0/14:1(11Z)/18:0/24:1(9Z)) + Cytidine monophosphate + Hydrogen Ion
PG(14:0/14:1(11Z)) + CDP-DG(18:0/26:0) => CL(14:0/14:1(11Z)/18:0/26:0) + Cytidine monophosphate + Hydrogen Ion
PG(14:0/14:1(11Z)) + CDP-DG(18:0/26:1(11Z)) => CL(14:0/14:1(11Z)/18:0/26:1(11Z)) + Cytidine monophosphate + Hydrogen Ion
PG(14:0/14:1(11Z)) + CDP-DG(18:0/26:1(9Z)) => CL(14:0/14:1(11Z)/18:0/26:1(9Z)) + Cytidine monophosphate + Hydrogen Ion
PG(14:0/14:1(11Z)) + CDP-DG(18:1(11Z)/18:1(11Z)) => CL(14:0/14:1(11Z)/18:1(11Z)/18:1(11Z)) + Cytidine monophosphate + Hydrogen Ion
PG(14:0/14:1(11Z)) + CDP-DG(18:1(11Z)/18:1(9Z)) => CL(14:0/14:1(11Z)/18:1(11Z)/18:1(9Z)) + Cytidine monophosphate + Hydrogen Ion
PG(14:0/14:1(11Z)) + CDP-DG(18:1(11Z)/20:0) => CL(14:0/14:1(11Z)/18:1(11Z)/20:0) + Cytidine monophosphate + Hydrogen Ion
PG(14:0/14:1(11Z)) + CDP-DG(18:1(11Z)/20:1(11Z)) => CL(14:0/14:1(11Z)/18:1(11Z)/20:1(11Z)) + Cytidine monophosphate + Hydrogen Ion
PG(14:0/14:1(11Z)) + CDP-DG(18:1(11Z)/20:1(13Z)) => CL(14:0/14:1(11Z)/18:1(11Z)/20:1(13Z)) + Cytidine monophosphate + Hydrogen Ion
PG(14:0/14:1(11Z)) + CDP-DG(18:1(11Z)/22:0) => CL(14:0/14:1(11Z)/18:1(11Z)/22:0) + Cytidine monophosphate + Hydrogen Ion
PG(14:0/14:1(11Z)) + CDP-DG(18:1(11Z)/22:1(11Z)) => CL(14:0/14:1(11Z)/18:1(11Z)/22:1(11Z)) + Cytidine monophosphate + Hydrogen Ion
PG(14:0/14:1(11Z)) + CDP-DG(18:1(11Z)/22:1(9Z)) => CL(14:0/14:1(11Z)/18:1(11Z)/22:1(9Z)) + Cytidine monophosphate + Hydrogen Ion
PG(14:0/14:1(11Z)) + CDP-DG(18:1(11Z)/24:0) => CL(14:0/14:1(11Z)/18:1(11Z)/24:0) + Cytidine monophosphate + Hydrogen Ion
PG(14:0/14:1(11Z)) + CDP-DG(18:1(11Z)/24:1(11Z)) => CL(14:0/14:1(11Z)/18:1(11Z)/24:1(11Z)) + Cytidine monophosphate + Hydrogen Ion
PG(14:0/14:1(11Z)) + CDP-DG(18:1(11Z)/24:1(9Z)) => CL(14:0/14:1(11Z)/18:1(11Z)/24:1(9Z)) + Cytidine monophosphate + Hydrogen Ion
PG(14:0/14:1(11Z)) + CDP-DG(18:1(11Z)/26:0) => CL(14:0/14:1(11Z)/18:1(11Z)/26:0) + Cytidine monophosphate + Hydrogen Ion
PG(14:0/14:1(11Z)) + CDP-DG(18:1(11Z)/26:1(11Z)) => CL(14:0/14:1(11Z)/18:1(11Z)/26:1(11Z)) + Cytidine monophosphate + Hydrogen Ion
PG(14:0/14:1(11Z)) + CDP-DG(18:1(11Z)/26:1(9Z)) => CL(14:0/14:1(11Z)/18:1(11Z)/26:1(9Z)) + Cytidine monophosphate + Hydrogen Ion
PG(14:0/14:1(11Z)) + CDP-DG(18:1(9Z)/18:1(11Z)) => CL(14:0/14:1(11Z)/18:1(9Z)/18:1(11Z)) + Cytidine monophosphate + Hydrogen Ion
PG(14:0/14:1(11Z)) + CDP-DG(18:1(9Z)/18:1(9Z)) => CL(14:0/14:1(11Z)/18:1(9Z)/18:1(9Z)) + Cytidine monophosphate + Hydrogen Ion
PG(14:0/14:1(11Z)) + CDP-DG(18:1(9Z)/20:0) => CL(14:0/14:1(11Z)/18:1(9Z)/20:0) + Cytidine monophosphate + Hydrogen Ion
PG(14:0/14:1(11Z)) + CDP-DG(18:1(9Z)/20:1(11Z)) => CL(14:0/14:1(11Z)/18:1(9Z)/20:1(11Z)) + Cytidine monophosphate + Hydrogen Ion
PG(14:0/14:1(11Z)) + CDP-DG(18:1(9Z)/20:1(13Z)) => CL(14:0/14:1(11Z)/18:1(9Z)/20:1(13Z)) + Cytidine monophosphate + Hydrogen Ion
PG(14:0/14:1(11Z)) + CDP-DG(18:1(9Z)/22:0) => CL(14:0/14:1(11Z)/18:1(9Z)/22:0) + Cytidine monophosphate + Hydrogen Ion
PG(14:0/14:1(11Z)) + CDP-DG(18:1(9Z)/22:1(11Z)) => CL(14:0/14:1(11Z)/18:1(9Z)/22:1(11Z)) + Cytidine monophosphate + Hydrogen Ion
PG(14:0/14:1(11Z)) + CDP-DG(18:1(9Z)/22:1(9Z)) => CL(14:0/14:1(11Z)/18:1(9Z)/22:1(9Z)) + Cytidine monophosphate + Hydrogen Ion
PG(14:0/14:1(11Z)) + CDP-DG(18:1(9Z)/24:0) => CL(14:0/14:1(11Z)/18:1(9Z)/24:0) + Cytidine monophosphate + Hydrogen Ion
PG(14:0/14:1(11Z)) + CDP-DG(18:1(9Z)/24:1(11Z)) => CL(14:0/14:1(11Z)/18:1(9Z)/24:1(11Z)) + Cytidine monophosphate + Hydrogen Ion
PG(14:0/14:1(11Z)) + CDP-DG(18:1(9Z)/24:1(9Z)) => CL(14:0/14:1(11Z)/18:1(9Z)/24:1(9Z)) + Cytidine monophosphate + Hydrogen Ion
PG(14:0/14:1(11Z)) + CDP-DG(18:1(9Z)/26:0) => CL(14:0/14:1(11Z)/18:1(9Z)/26:0) + Cytidine monophosphate + Hydrogen Ion
PG(14:0/14:1(11Z)) + CDP-DG(18:1(9Z)/26:1(11Z)) => CL(14:0/14:1(11Z)/18:1(9Z)/26:1(11Z)) + Cytidine monophosphate + Hydrogen Ion
PG(14:0/14:1(11Z)) + CDP-DG(18:1(9Z)/26:1(9Z)) => CL(14:0/14:1(11Z)/18:1(9Z)/26:1(9Z)) + Cytidine monophosphate + Hydrogen Ion
PG(14:0/14:1(11Z)) + CDP-DG(20:0/20:0) => CL(14:0/14:1(11Z)/20:0/20:0) + Cytidine monophosphate + Hydrogen Ion
PG(14:0/14:1(11Z)) + CDP-DG(20:0/20:1(11Z)) => CL(14:0/14:1(11Z)/20:0/20:1(11Z)) + Cytidine monophosphate + Hydrogen Ion
PG(14:0/14:1(11Z)) + CDP-DG(20:0/20:1(13Z)) => CL(14:0/14:1(11Z)/20:0/20:1(13Z)) + Cytidine monophosphate + Hydrogen Ion
PG(14:0/14:1(11Z)) + CDP-DG(20:0/22:0) => CL(14:0/14:1(11Z)/20:0/22:0) + Cytidine monophosphate + Hydrogen Ion
PG(14:0/14:1(11Z)) + CDP-DG(20:0/22:1(11Z)) => CL(14:0/14:1(11Z)/20:0/22:1(11Z)) + Cytidine monophosphate + Hydrogen Ion
PG(14:0/14:1(11Z)) + CDP-DG(20:0/22:1(9Z)) => CL(14:0/14:1(11Z)/20:0/22:1(9Z)) + Cytidine monophosphate + Hydrogen Ion
PG(14:0/14:1(11Z)) + CDP-DG(20:0/24:0) => CL(14:0/14:1(11Z)/20:0/24:0) + Cytidine monophosphate + Hydrogen Ion
PG(14:0/14:1(11Z)) + CDP-DG(20:0/24:1(11Z)) => CL(14:0/14:1(11Z)/20:0/24:1(11Z)) + Cytidine monophosphate + Hydrogen Ion
PG(14:0/14:1(11Z)) + CDP-DG(20:0/24:1(9Z)) => CL(14:0/14:1(11Z)/20:0/24:1(9Z)) + Cytidine monophosphate + Hydrogen Ion
PG(14:0/14:1(11Z)) + CDP-DG(20:1(11Z)/20:1(11Z)) => CL(14:0/14:1(11Z)/20:1(11Z)/20:1(11Z)) + Cytidine monophosphate + Hydrogen Ion
PG(14:0/14:1(11Z)) + CDP-DG(20:1(11Z)/20:1(13Z)) => CL(14:0/14:1(11Z)/20:1(11Z)/20:1(13Z)) + Cytidine monophosphate + Hydrogen Ion
PG(14:0/14:1(11Z)) + CDP-DG(20:1(11Z)/22:0) => CL(14:0/14:1(11Z)/20:1(11Z)/22:0) + Cytidine monophosphate + Hydrogen Ion
PG(14:0/14:1(11Z)) + CDP-DG(20:1(11Z)/22:1(11Z)) => CL(14:0/14:1(11Z)/20:1(11Z)/22:1(11Z)) + Cytidine monophosphate + Hydrogen Ion
PG(14:0/14:1(11Z)) + CDP-DG(20:1(11Z)/22:1(9Z)) => CL(14:0/14:1(11Z)/20:1(11Z)/22:1(9Z)) + Cytidine monophosphate + Hydrogen Ion
PG(14:0/14:1(11Z)) + CDP-DG(20:1(11Z)/24:0) => CL(14:0/14:1(11Z)/20:1(11Z)/24:0) + Cytidine monophosphate + Hydrogen Ion
PG(14:0/14:1(11Z)) + CDP-DG(20:1(11Z)/24:1(11Z)) => CL(14:0/14:1(11Z)/20:1(11Z)/24:1(11Z)) + Cytidine monophosphate + Hydrogen Ion
PG(14:0/14:1(11Z)) + CDP-DG(20:1(11Z)/24:1(9Z)) => CL(14:0/14:1(11Z)/20:1(11Z)/24:1(9Z)) + Cytidine monophosphate + Hydrogen Ion
PG(14:0/14:1(11Z)) + CDP-DG(20:1(13Z)/20:1(11Z)) => CL(14:0/14:1(11Z)/20:1(13Z)/20:1(11Z)) + Cytidine monophosphate + Hydrogen Ion
PG(14:0/14:1(11Z)) + CDP-DG(20:1(13Z)/20:1(13Z)) => CL(14:0/14:1(11Z)/20:1(13Z)/20:1(13Z)) + Cytidine monophosphate + Hydrogen Ion
PG(14:0/14:1(11Z)) + CDP-DG(20:1(13Z)/22:0) => CL(14:0/14:1(11Z)/20:1(13Z)/22:0) + Cytidine monophosphate + Hydrogen Ion
PG(14:0/14:1(11Z)) + CDP-DG(20:1(13Z)/22:1(11Z)) => CL(14:0/14:1(11Z)/20:1(13Z)/22:1(11Z)) + Cytidine monophosphate + Hydrogen Ion
PG(14:0/14:1(11Z)) + CDP-DG(20:1(13Z)/22:1(9Z)) => CL(14:0/14:1(11Z)/20:1(13Z)/22:1(9Z)) + Cytidine monophosphate + Hydrogen Ion
PG(14:0/14:1(11Z)) + CDP-DG(20:1(13Z)/24:0) => CL(14:0/14:1(11Z)/20:1(13Z)/24:0) + Cytidine monophosphate + Hydrogen Ion
PG(14:0/14:1(11Z)) + CDP-DG(20:1(13Z)/24:1(11Z)) => CL(14:0/14:1(11Z)/20:1(13Z)/24:1(11Z)) + Cytidine monophosphate + Hydrogen Ion
PG(14:0/14:1(11Z)) + CDP-DG(20:1(13Z)/24:1(9Z)) => CL(14:0/14:1(11Z)/20:1(13Z)/24:1(9Z)) + Cytidine monophosphate + Hydrogen Ion
PG(14:0/14:1(11Z)) + CDP-DG(22:0/22:0) => CL(14:0/14:1(11Z)/22:0/22:0) + Cytidine monophosphate + Hydrogen Ion
PG(14:0/14:1(11Z)) + CDP-DG(22:0/22:1(11Z)) => CL(14:0/14:1(11Z)/22:0/22:1(11Z)) + Cytidine monophosphate + Hydrogen Ion
PG(14:0/14:1(11Z)) + CDP-DG(22:0/22:1(9Z)) => CL(14:0/14:1(11Z)/22:0/22:1(9Z)) + Cytidine monophosphate + Hydrogen Ion
PG(14:0/14:1(11Z)) + CDP-DG(22:1(11Z)/22:1(11Z)) => CL(14:0/14:1(11Z)/22:1(11Z)/22:1(11Z)) + Cytidine monophosphate + Hydrogen Ion
PG(14:0/14:1(11Z)) + CDP-DG(22:1(11Z)/22:1(9Z)) => CL(14:0/14:1(11Z)/22:1(11Z)/22:1(9Z)) + Cytidine monophosphate + Hydrogen Ion
PG(14:0/14:1(11Z)) + CDP-DG(22:1(9Z)/22:1(11Z)) => CL(14:0/14:1(11Z)/22:1(9Z)/22:1(11Z)) + Cytidine monophosphate + Hydrogen Ion
PG(14:0/14:1(11Z)) + CDP-DG(22:1(9Z)/22:1(9Z)) => CL(14:0/14:1(11Z)/22:1(9Z)/22:1(9Z)) + Cytidine monophosphate + Hydrogen Ion
PG(14:0/14:1(9Z)) + CDP-DG(14:1(11Z)/18:0) => CL(14:0/14:1(9Z)/14:1(11Z)/18:0) + Cytidine monophosphate + Hydrogen Ion
PG(14:0/14:1(9Z)) + CDP-DG(14:1(11Z)/18:1(11Z)) => CL(14:0/14:1(9Z)/14:1(11Z)/18:1(11Z)) + Cytidine monophosphate + Hydrogen Ion
PG(14:0/14:1(9Z)) + CDP-DG(14:1(11Z)/18:1(9Z)) => CL(14:0/14:1(9Z)/14:1(11Z)/18:1(9Z)) + Cytidine monophosphate + Hydrogen Ion
PG(14:0/14:1(9Z)) + CDP-DG(14:1(11Z)/20:0) => CL(14:0/14:1(9Z)/14:1(11Z)/20:0) + Cytidine monophosphate + Hydrogen Ion
PG(14:0/14:1(9Z)) + CDP-DG(14:1(11Z)/20:1(11Z)) => CL(14:0/14:1(9Z)/14:1(11Z)/20:1(11Z)) + Cytidine monophosphate + Hydrogen Ion
PG(14:0/14:1(9Z)) + CDP-DG(14:1(11Z)/20:1(13Z)) => CL(14:0/14:1(9Z)/14:1(11Z)/20:1(13Z)) + Cytidine monophosphate + Hydrogen Ion
PG(14:0/14:1(9Z)) + CDP-DG(14:1(11Z)/22:0) => CL(14:0/14:1(9Z)/14:1(11Z)/22:0) + Cytidine monophosphate + Hydrogen Ion
PG(14:0/14:1(9Z)) + CDP-DG(14:1(11Z)/22:1(11Z)) => CL(14:0/14:1(9Z)/14:1(11Z)/22:1(11Z)) + Cytidine monophosphate + Hydrogen Ion
PG(14:0/14:1(9Z)) + CDP-DG(14:1(11Z)/22:1(9Z)) => CL(14:0/14:1(9Z)/14:1(11Z)/22:1(9Z)) + Cytidine monophosphate + Hydrogen Ion
PG(14:0/14:1(9Z)) + CDP-DG(14:1(11Z)/24:0) => CL(14:0/14:1(9Z)/14:1(11Z)/24:0) + Cytidine monophosphate + Hydrogen Ion
PG(14:0/14:1(9Z)) + CDP-DG(14:1(11Z)/24:1(11Z)) => CL(14:0/14:1(9Z)/14:1(11Z)/24:1(11Z)) + Cytidine monophosphate + Hydrogen Ion
PG(14:0/14:1(9Z)) + CDP-DG(14:1(11Z)/24:1(9Z)) => CL(14:0/14:1(9Z)/14:1(11Z)/24:1(9Z)) + Cytidine monophosphate + Hydrogen Ion
PG(14:0/14:1(9Z)) + CDP-DG(14:1(11Z)/26:0) => CL(14:0/14:1(9Z)/14:1(11Z)/26:0) + Cytidine monophosphate + Hydrogen Ion
PG(14:0/14:1(9Z)) + CDP-DG(14:1(11Z)/26:1(11Z)) => CL(14:0/14:1(9Z)/14:1(11Z)/26:1(11Z)) + Cytidine monophosphate + Hydrogen Ion
PG(14:0/14:1(9Z)) + CDP-DG(14:1(11Z)/26:1(9Z)) => CL(14:0/14:1(9Z)/14:1(11Z)/26:1(9Z)) + Cytidine monophosphate + Hydrogen Ion
PG(14:0/14:1(9Z)) + CDP-DG(14:1(11Z)/28:0) => CL(14:0/14:1(9Z)/14:1(11Z)/28:0) + Cytidine monophosphate + Hydrogen Ion
PG(14:0/14:1(9Z)) + CDP-DG(14:1(11Z)/28:1(11Z)) => CL(14:0/14:1(9Z)/14:1(11Z)/28:1(11Z)) + Cytidine monophosphate + Hydrogen Ion
PG(14:0/14:1(9Z)) + CDP-DG(14:1(11Z)/28:1(9Z)) => CL(14:0/14:1(9Z)/14:1(11Z)/28:1(9Z)) + Cytidine monophosphate + Hydrogen Ion
PG(14:0/14:1(9Z)) + CDP-DG(14:1(11Z)/30:0) => CL(14:0/14:1(9Z)/14:1(11Z)/30:0) + Cytidine monophosphate + Hydrogen Ion
PG(14:0/14:1(9Z)) + CDP-DG(14:1(9Z)/18:0) => CL(14:0/14:1(9Z)/14:1(9Z)/18:0) + Cytidine monophosphate + Hydrogen Ion
PG(14:0/14:1(9Z)) + CDP-DG(14:1(9Z)/18:1(11Z)) => CL(14:0/14:1(9Z)/14:1(9Z)/18:1(11Z)) + Cytidine monophosphate + Hydrogen Ion
PG(14:0/14:1(9Z)) + CDP-DG(14:1(9Z)/18:1(9Z)) => CL(14:0/14:1(9Z)/14:1(9Z)/18:1(9Z)) + Cytidine monophosphate + Hydrogen Ion
PG(14:0/14:1(9Z)) + CDP-DG(14:1(9Z)/20:0) => CL(14:0/14:1(9Z)/14:1(9Z)/20:0) + Cytidine monophosphate + Hydrogen Ion
PG(14:0/14:1(9Z)) + CDP-DG(14:1(9Z)/20:1(11Z)) => CL(14:0/14:1(9Z)/14:1(9Z)/20:1(11Z)) + Cytidine monophosphate + Hydrogen Ion
PG(14:0/14:1(9Z)) + CDP-DG(14:1(9Z)/20:1(13Z)) => CL(14:0/14:1(9Z)/14:1(9Z)/20:1(13Z)) + Cytidine monophosphate + Hydrogen Ion
PG(14:0/14:1(9Z)) + CDP-DG(14:1(9Z)/22:0) => CL(14:0/14:1(9Z)/14:1(9Z)/22:0) + Cytidine monophosphate + Hydrogen Ion
PG(14:0/14:1(9Z)) + CDP-DG(14:1(9Z)/22:1(11Z)) => CL(14:0/14:1(9Z)/14:1(9Z)/22:1(11Z)) + Cytidine monophosphate + Hydrogen Ion
PG(14:0/14:1(9Z)) + CDP-DG(14:1(9Z)/22:1(9Z)) => CL(14:0/14:1(9Z)/14:1(9Z)/22:1(9Z)) + Cytidine monophosphate + Hydrogen Ion
PG(14:0/14:1(9Z)) + CDP-DG(14:1(9Z)/24:0) => CL(14:0/14:1(9Z)/14:1(9Z)/24:0) + Cytidine monophosphate + Hydrogen Ion
PG(14:0/14:1(9Z)) + CDP-DG(14:1(9Z)/24:1(11Z)) => CL(14:0/14:1(9Z)/14:1(9Z)/24:1(11Z)) + Cytidine monophosphate + Hydrogen Ion
PG(14:0/14:1(9Z)) + CDP-DG(14:1(9Z)/24:1(9Z)) => CL(14:0/14:1(9Z)/14:1(9Z)/24:1(9Z)) + Cytidine monophosphate + Hydrogen Ion
PG(14:0/14:1(9Z)) + CDP-DG(14:1(9Z)/26:0) => CL(14:0/14:1(9Z)/14:1(9Z)/26:0) + Cytidine monophosphate + Hydrogen Ion